1496.3078.PATRIC.KEGGprot.bhi (csbl/cdifficile_diet_interactions): Toluene degradation
Organism: an organism or community that the file does not name
6 reactions and 4 genes.
The model file names no subsystems; reactions are grouped by the subsystem or pathway that their identifiers have in BiGG, VMH, KEGG or MetaCyc, so a group may be only a fragment of its pathway.
Identifiers like marj:MARI_05380 are KEGG genes, often of other species, which seem to stand in for this genome's matching genes.

- Toluol + NADPH + O2 + H+ => o-Cresol + H2O + NADP in the cytosol. Toluene,NADPH:oxogen oxidoreductase (2-hydroxylating) (EC 1.14.13.7), encoded by marj:MARI_05380.
- NADPH + O2 + H+ + o-Cresol => 3-Methylcatechol + H2O + NADP in the cytosol. o-Cresol,NADPH:oxogen oxidoreductase (2-hydroxylating) (EC 1.14.13.7), encoded by marj:MARI_05380.
- 2-Chloro-5-methyl-cis-dienelactone + H2O <=> 2-Chloro-5-methylmaleylacetate + H+ in the cytosol. Dienelactone Hydrolase (EC 3.1.1.45), encoded by pla:Plav_2252 or mgy:MGMSRv2__3679.
- 3-Chloro-2-methylmaleylacetate + H+ => 3-Chloro-2-methyldienelactone + H2O in the cytosol. Dienelactone Hydrolase (EC 3.1.1.45), encoded by pla:Plav_2252 or mgy:MGMSRv2__3679.
- 4-Methylmuconolactone => H+ + 3-Methyl-cis,cis-muconate in the cytosol. 4-Methylmuconolactone lyase (decyclizing) (EC 5.5.1.1, 5.5.1.7), encoded by pdx:Psed_0821.
- 3-Methyl-cis,cis-muconate + H+ <=> 3-Methylmuconolactone in the cytosol. muconate cycloisomerase (EC 5.5.1.1), encoded by pdx:Psed_0821.